# Valine, leucine and isoleucine biosynthesis - Chelativorans sp. BNC1
KEGG pathway mes00290
Organism: Chelativorans sp. BNC1 (Prokaryotes > Bacteria > Alphaproteobacteria > Chelativorans)
Derived from the reference map by orthology, which does not show that the pathway is active here.
Class: Metabolism > Amino acid metabolism

[Valine/isoleucine biosynthesis, pyruvate => valine / 2-oxobutanoate => isoleucine (module M00019, complete in this genome)]
1) Pyruvate => (S)-2-Acetolactate. (S)-2-Acetolactate + CO2 <=> 2 Pyruvate (R00226, EC 2.2.1.6). Catalysed by acetolactate synthase I/II/III large subunit: Meso_0823, Meso_1062, Meso_1488, Meso_2037, Meso_2924, Meso_2939, Meso_3304, Meso_3590; acetolactate synthase I/III small subunit: Meso_1489.
2) (S)-2-Acetolactate <=> 3-Hydroxy-3-methyl-2-oxobutanoic acid (R05071, EC 1.1.1.86). Catalysed by ketol-acid reductoisomerase: Meso_1496.
3) 3-Hydroxy-3-methyl-2-oxobutanoic acid <=> (R)-2,3-Dihydroxy-3-methylbutanoate. (R)-2,3-Dihydroxy-3-methylbutanoate + NADP+ <=> 3-Hydroxy-3-methyl-2-oxobutanoic acid + NADPH + H+ (R04440, EC 1.1.1.86). Catalysed by ketol-acid reductoisomerase: Meso_1496.
- Alternative to steps 2-3: (S)-2-Acetolactate => (R)-2,3-Dihydroxy-3-methylbutanoate. (R)-2,3-Dihydroxy-3-methylbutanoate + NADP+ <=> (S)-2-Acetolactate + NADPH + H+ (R04439, EC 1.1.1.86). Catalysed by ketol-acid reductoisomerase: Meso_1496.
4) (R)-2,3-Dihydroxy-3-methylbutanoate => 3-Methyl-2-oxobutanoic acid. (R)-2,3-Dihydroxy-3-methylbutanoate <=> 3-Methyl-2-oxobutanoic acid + H2O (R04441, EC 4.2.1.9). Catalysed by dihydroxy-acid dehydratase: Meso_1688, Meso_2666.
5) 3-Methyl-2-oxobutanoic acid => L-Valine. L-Valine + 2-Oxoglutarate <=> 3-Methyl-2-oxobutanoic acid + L-Glutamate (R01214, EC 2.6.1.42). Catalysed by branched-chain amino acid aminotransferase: Meso_2140.
6) New starting compound: 2-Oxobutanoate => (S)-2-Aceto-2-hydroxybutanoate. Pyruvate + 2-Oxobutanoate <=> (S)-2-Aceto-2-hydroxybutanoate + CO2 (R08648, EC 2.2.1.6). Catalysed by acetolactate synthase I/II/III large subunit: Meso_0823, Meso_1062, Meso_1488, Meso_2037, Meso_2924, Meso_2939, Meso_3304, Meso_3590; acetolactate synthase I/III small subunit: Meso_1489.
7) (S)-2-Aceto-2-hydroxybutanoate <=> (R)-3-Hydroxy-3-methyl-2-oxopentanoate (R05069, EC 1.1.1.86). Catalysed by ketol-acid reductoisomerase: Meso_1496.
8) (R)-3-Hydroxy-3-methyl-2-oxopentanoate <=> (R)-2,3-Dihydroxy-3-methylpentanoate. (R)-2,3-Dihydroxy-3-methylpentanoate + NADP+ <=> (R)-3-Hydroxy-3-methyl-2-oxopentanoate + NADPH + H+ (R05068, EC 1.1.1.86). Catalysed by ketol-acid reductoisomerase: Meso_1496.
9) (R)-2,3-Dihydroxy-3-methylpentanoate => (S)-3-Methyl-2-oxopentanoic acid. (R)-2,3-Dihydroxy-3-methylpentanoate <=> (S)-3-Methyl-2-oxopentanoic acid + H2O (R05070, EC 4.2.1.9). Catalysed by dihydroxy-acid dehydratase: Meso_1688, Meso_2666.
10) (S)-3-Methyl-2-oxopentanoic acid => L-Isoleucine. L-Isoleucine + 2-Oxoglutarate <=> (S)-3-Methyl-2-oxopentanoic acid + L-Glutamate (R02199, EC 2.6.1.42). Catalysed by branched-chain amino acid aminotransferase: Meso_2140.

[Leucine biosynthesis, 2-oxoisovalerate => 2-oxoisocaproate (module M00432, complete in this genome)]
1) 3-Methyl-2-oxobutanoic acid + Acetyl-CoA => alpha-Isopropylmalate. alpha-Isopropylmalate + CoA <=> Acetyl-CoA + 3-Methyl-2-oxobutanoic acid + H2O (R01213, EC 2.3.3.13). Catalysed by 2-isopropylmalate synthase: Meso_0969, Meso_2190.
2) alpha-Isopropylmalate <=> (2R,3S)-3-Isopropylmalate. alpha-Isopropylmalate <=> 2-Isopropylmaleate + H2O (R03968, EC 4.2.1.33). Catalysed by 3-isopropylmalate/(R)-2-methylmalate dehydratase large subunit: Meso_3448; 3-isopropylmalate/(R)-2-methylmalate dehydratase small subunit: Meso_3269. Then: (2R,3S)-3-Isopropylmalate <=> 2-Isopropylmaleate + H2O (R04001, EC 4.2.1.33). Catalysed by 3-isopropylmalate/(R)-2-methylmalate dehydratase large subunit: Meso_3448; 3-isopropylmalate/(R)-2-methylmalate dehydratase small subunit: Meso_3269.
3) (2R,3S)-3-Isopropylmalate => 4-Methyl-2-oxopentanoate. (2R,3S)-3-Isopropylmalate + NAD+ <=> (2S)-2-Isopropyl-3-oxosuccinate + NADH + H+ (R04426, EC 1.1.1.85). Catalysed by 3-isopropylmalate dehydrogenase: Meso_3381. Then: 4-Methyl-2-oxopentanoate + CO2 <=> (2S)-2-Isopropyl-3-oxosuccinate (R01652). Non-enzymatic.

[Isoleucine biosynthesis, pyruvate => 2-oxobutanoate (module M00535, partly present)]
1) Pyruvate => (R)-2-Methylmalate. Reaction R07399. No gene is listed for this step.
2) (R)-2-Methylmalate => 2-Methylmaleate. (R)-2-Methylmalate <=> 2-Methylmaleate + H2O (R03896, EC 4.2.1.35). Catalysed by 3-isopropylmalate/(R)-2-methylmalate dehydratase large subunit: Meso_3448; 3-isopropylmalate/(R)-2-methylmalate dehydratase small subunit: Meso_3269.
3) 2-Methylmaleate => D-erythro-3-Methylmalate. 2-Methylmaleate + H2O <=> D-erythro-3-Methylmalate (R03898, EC 4.2.1.35). Catalysed by 3-isopropylmalate/(R)-2-methylmalate dehydratase large subunit: Meso_3448; 3-isopropylmalate/(R)-2-methylmalate dehydratase small subunit: Meso_3269.
4) D-erythro-3-Methylmalate => 2-Oxobutanoate. 2-Oxobutanoate + CO2 + NADH + H+ <=> D-erythro-3-Methylmalate + NAD+ (R00994, EC 1.1.1.85). Catalysed by 3-isopropylmalate dehydrogenase: Meso_3381.

[Further reactions]
- L-Threonine => 2-Oxobutanoate. L-Threonine <=> 2-Oxobutanoate + Ammonia (R00996, EC 4.3.1.19). Catalysed by threonine dehydratase: Meso_0309, Meso_1421.
- 3-Methyl-2-oxobutanoic acid => L-Valine. L-Valine + H2O + NAD+ <=> 3-Methyl-2-oxobutanoic acid + Ammonia + NADH + H+ (R01434, EC 1.4.1.9). Catalysed by leucine dehydrogenase: Meso_3241.
- (S)-3-Methyl-2-oxopentanoic acid => L-Isoleucine. L-Isoleucine + NAD+ + H2O <=> (S)-3-Methyl-2-oxopentanoic acid + Ammonia + NADH + H+ (R02196, EC 1.4.1.9). Catalysed by leucine dehydrogenase: Meso_3241.
- L-Leucine <=> 4-Methyl-2-oxopentanoate. L-Leucine + H2O + NAD+ <=> 4-Methyl-2-oxopentanoate + Ammonia + NADH + H+ (R01088, EC 1.4.1.9). Catalysed by leucine dehydrogenase: Meso_3241.
- L-Leucine <=> 4-Methyl-2-oxopentanoate. L-Leucine + 2-Oxoglutarate <=> 4-Methyl-2-oxopentanoate + L-Glutamate (R01090, EC 2.6.1.42). Catalysed by branched-chain amino acid aminotransferase: Meso_2140.

[Modules complete in this genome]
- Valine/isoleucine biosynthesis, pyruvate => valine / 2-oxobutanoate => isoleucine (M00019)
- Isoleucine biosynthesis, threonine => 2-oxobutanoate => isoleucine (M00570)
- Leucine biosynthesis, 2-oxoisovalerate => 2-oxoisocaproate (M00432)
